Viral life cycle - HIV-1 - Arthrobacter sp. U41
KEGG pathway aru03250
Organism: Arthrobacter sp. U41 (Prokaryotes > Bacteria > Actinomycetota > Arthrobacter)
Derived from the reference map by orthology, which does not show that the pathway is active here.
Class: Genetic Information Processing > Information processing in viruses

## Genes
  ASPU41_05765: peptidylprolyl isomerase [K03767; EC 5.2.1.8]
